One subsystem of AGORA 1.03 Bifidobacterium bifidum PRL2010, a genome-scale metabolic model of Bifidobacterium bifidum PRL2010: 12 reactions and 10 genes.

1. adenylsuccinate lyase, EC 4.3.2.2
   N6-(1,2-Dicarboxyethyl)-AMP ⇌ AMP + Fumarate  (cytosol)
   Genes: 702459.6.peg.676

2. adenylosuccinate lyase, EC 4.3.2.2
   (S)-2-[5-Amino-1-(5-phospho-D-ribosyl)imidazole-4-carboxamido]succinate ⇌ 5-Amino-1-(5-Phospho-D-ribosyl)imidazole-4-carboxamide + Fumarate  (cytosol)
   Genes: 702459.6.peg.676

3. Phosphoribosylaminoimidazolecarboxamide Formyltransferase, EC 2.1.2.3
   10-Formyltetrahydrofolate + 5-Amino-1-(5-Phospho-D-ribosyl)imidazole-4-carboxamide ⇌ 5-Formamido-1-(5-phospho-D-ribosyl)imidazole-4-carboxamide + 5,6,7,8-Tetrahydrofolate  (cytosol)
   Genes: 702459.6.peg.1052

4. IMP Cyclohydrolase, EC 2.1.2.3, 3.5.4.10
   H2O + IMP ⇌ 5-Formamido-1-(5-phospho-D-ribosyl)imidazole-4-carboxamide  (cytosol)
   Genes: 702459.6.peg.1052

5. Glutamine Phosphoribosyldiphosphate Amidotransferase, EC 2.4.2.14
   L-glutamine + H2O + 5-Phospho-alpha-D-ribose 1-diphosphate → L-glutamate(1-) + Diphosphate + 5-Phospho-beta-D-ribosylamine  (cytosol)
   Genes: 702459.6.peg.1374

6. phosphoribosylglycinamide synthetase
   ATP + Glycine + 5-Phospho-beta-D-ribosylamine → ADP + N1-(5-Phospho-D-ribosyl)glycinamide + H+ + phosphate  (cytosol)
   Genes: 702459.6.peg.1376

7. phosphoribosylglycinamide formyltransferase, irreversible
   10-Formyltetrahydrofolate + N1-(5-Phospho-D-ribosyl)glycinamide → N2-Formyl-N1-(5-phospho-D-ribosyl)glycinamide + H+ + 5,6,7,8-Tetrahydrofolate  (cytosol)
   Genes: 702459.6.peg.1364

8. Phosphoribosylformylglycinamidine Synthase, EC 6.3.5.3
   ATP + N2-Formyl-N1-(5-phospho-D-ribosyl)glycinamide + L-glutamine + H2O → ADP + 2-(Formamido)-N1-(5-phospho-D-ribosyl)acetamidine + L-glutamate(1-) + H+ + phosphate  (cytosol)
   Genes: 702459.6.peg.1366

9. phosphoribosylaminoimidazole synthase, EC 6.3.3.1
   ATP + 2-(Formamido)-N1-(5-phospho-D-ribosyl)acetamidine → ADP + 5-amino-1-(5-phospho-D-ribosyl)imidazole + 2 H+ + phosphate  (cytosol)
   Genes: 702459.6.peg.1375

10. Phosphoribosylaminoimidazole carboxylase
   5-amino-1-(5-phospho-D-ribosyl)imidazole + ATP + Bicarbonate → 5-amino-1-(5-phospho-D-ribosyl)imidazole-4-carboxylate + ADP + H+ + phosphate  (cytosol)
   Genes: 702459.6.peg.1393 and 702459.6.peg.1394

11. phosphoribosylaminoimidazolesuccinocarboxamide synthase, EC 6.3.2.6
   5-amino-1-(5-phospho-D-ribosyl)imidazole-4-carboxylate + L-aspartate(1-) + ATP → (S)-2-[5-Amino-1-(5-phospho-D-ribosyl)imidazole-4-carboxamido]succinate + ADP + H+ + phosphate  (cytosol)
   Genes: 702459.6.peg.1365

12. GAR transformylase-T, EC 2.1.2, 2.1.2.-
   ATP + Formate + N1-(5-Phospho-D-ribosyl)glycinamide → ADP + N2-Formyl-N1-(5-phospho-D-ribosyl)glycinamide + H+ + phosphate  (cytosol)
   Genes: 702459.6.peg.1364

Genes: 702459.6.peg.676, 702459.6.peg.1052, 702459.6.peg.1393, 702459.6.peg.1394, 702459.6.peg.1364, 702459.6.peg.1374, 702459.6.peg.1376, 702459.6.peg.1375, 702459.6.peg.1365, 702459.6.peg.1366

Subsystem: Purine synthesis